# Cardiolipin Biosynthesis CL(11:0/16:0/i-18:0/a-21:0) (PW186531)

Organism: Homo sapiens
Category: Metabolic

## Summary
Cardiolipin (CL) is an important component of the inner mitochondrial membrane where it constitutes about 20% of the total lipid composition. It is essential for the optimal function of numerous enzymes that are involved in mitochondrial energy metabolism (Wikipedia). Cardiolipin biosynthesis occurs mainly in the mitochondria, but there also exists an alternative synthesis route for CDP-diacylglycerol that takes place in the endoplasmic reticulum. This second route may supplement this pathway. All membrane-localized enzymes are coloured dark green in the image. First, dihydroxyacetone phosphate (or glycerone phosphate) from glycolysis is used by the cytosolic enzyme glycerol-3-phosphate dehydrogenase [NAD(+)] to synthesize sn-glycerol 3-phosphate. Second, the mitochondrial outer membrane enzyme glycerol-3-phosphate acyltransferase esterifies an acyl-group to the sn-1 position of sn-glycerol 3-phosphate to form 1-acyl-sn-glycerol 3-phosphate (lysophosphatidic acid or LPA). Third, the enzyme 1-acyl-sn-glycerol-3-phosphate acyltransferase converts LPA into phosphatidic acid (PA or 1,2-diacyl-sn-glycerol 3-phosphate) by esterifying an acyl-group to the sn-2 position of the glycerol backbone. PA is then transferred to the inner mitochondrial membrane to continue cardiolipin synthesis. Fourth, magnesium-dependent phosphatidate cytidylyltransferase catalyzes the conversion of PA into CDP-diacylglycerol. Fifth, CDP-diacylglycerol--glycerol-3-phosphate 3-phosphatidyltransferase synthesizes phosphatidylglycerophosphate (PGP). Sixth, phosphatidylglycerophosphatase and protein-tyrosine phosphatase dephosphorylates PGP to form phosphatidylglycerol (PG). Last, cardiolipin synthase catalyzes the synthesis of cardiolipin by transferring a phosphatidyl group from a second CDP-diacylglycerol to PG. It requires a divalent metal cation cofactor.

## Reactions among these elements
1. Dihydroxyacetone phosphate + NADH => Glycerol 3-phosphate + NAD; catalysed by Glycerol-3-phosphate dehydrogenase [NAD(+)], cytoplasmic (GPD1)

## Proteins
Glycerol-3-phosphate dehydrogenase [NAD(+)], cytoplasmic (GPD1, P21695); 1-Acyl-sn-glycerol-3-phosphate acyltransferase epsilon (AGPAT5, Q9NUQ2); Phosphatidate cytidylyltransferase 2 (CDS2, O95674); CDP-diacylglycerol--glycerol-3-phosphate 3-phosphatidyltransferase, mitochondrial (PGS1, Q32NB8); Phosphatidylglycerophosphatase and protein-tyrosine phosphatase 1 (PTPMT1, Q8WUK0); Cardiolipin synthase (CRLS1, Q9UJA2); Glycerol-3-phosphate acyltransferase

## Genes in the diagram
GPAM

## Metabolites
CDP-DG(i-18:0/a-21:0); Coenzyme A; Cytidine monophosphate; Cytidine triphosphate; Dihydroxyacetone phosphate; Glycerol 3-phosphate; Hydrogen Ion; NAD; NADH; PG(16:0/16:0); Phosphate; Pyrophosphate; Undecanoyl-CoA; Water

## References
PMID 16678169, PMID 21173190, PMID 22409430, PMID 16460752